Inorganic Sulfur Assimilation in Polaromonas sp. JS666
Subsystem of Polaromonas_sp._JS666_SEED_model (yw595/SEED), a genome-scale metabolic model of Polaromonas sp. JS666. It holds 5 reactions and 5 genes.

- 3-phosphoadenylylsulfate + trdrd => Adenosine 3-5-bisphosphate + Sulfite + trdox in the cytosol. adenosine 3',5'-bisphosphate,sulfite:oxidized-thioredoxin oxidoreductase (EC 1.8.4.8), encoded by peg.3739.
- 3 NADPH + 4 H+ + Sulfite => 3 H2O + 3 NADP + H2S in the cytosol. hydrogen-sulfide:NADP+ oxidoreductase (EC 1.8.2.2), encoded by peg.3737.
- ATP + Sulfate + H+ <=> PPi + APS in the cytosol. ATP:sulfate adenylyltransferase (EC 2.7.7.4), encoded by (peg.3740) or (peg.3741).
- APS + trdrd => AMP + Sulfite + trdox in the cytosol. APSPTi (EC 1.8.4.10), encoded by peg.3739.
- NADP + H+ + Reducedferredoxin <=> NADPH + Oxidizedferredoxin in the cytosol. Ferredoxin:NADP+ oxidoreductase (EC 1.18.1.2), encoded by peg.4137.

Genes: peg.3739, peg.3740, peg.3741, peg.4137, peg.3737